Aminobenzoate degradation in Firmicutes bacterium CAG:94 (metagenomic species pangenome msp_0467)
Subsystem of Gut microbiome atlas model msp_0467, a genome-scale metabolic model of Firmicutes bacterium CAG:94 (metagenomic species pangenome msp_0467). It holds 5 reactions.
The model file names no subsystems; reactions are grouped by the subsystem or pathway that their identifiers have in BiGG, VMH, KEGG or MetaCyc, so a group may be only a fragment of its pathway.

- H2O + 4-Nitrophenyl phosphate => Phosphate + H+ + PNP in the cytosol. 4-Nitrophenyl phosphate phosphohydrolase (EC 3.1.3.1, 3.1.3.2, 3.1.3.41), no gene assigned.
- 2 NADH + O2 + 2 H+ + Anthranilyl-CoA => H2O + 2 NAD + 2-Amino-5-oxo-cyclohex-1-enecarboxy-CoA in the cytosol. anthranilyl-CoA,NADH:oxygen oxidoreductase (de-aromatizing) (EC 1.14.13.40), no gene assigned.
- 2 NADPH + O2 + 2 H+ + Anthranilyl-CoA => H2O + 2 NADP + 2-Amino-5-oxo-cyclohex-1-enecarboxy-CoA in the cytosol. anthranilyl-CoA,NADH:oxygen oxidoreductase (de-aromatizing) (EC 1.14.13.40), no gene assigned.
- NADPH + H+ + Chinone => NADP + Quinol in the cytosol. NADPH:p-benzoquinone oxidoreductase (EC 1.6.5.6, 1.6.5.2), no gene assigned.
- H2O + Benzamide => NH3 + Benzoate in the cytosol. Acylamide aminohydrolase (EC 3.5.1.4), no gene assigned.